One subsystem of AGORA2 Klebsiella pneumoniae subsp pneumoniae KpQ3, a genome-scale metabolic model of Klebsiella pneumoniae subsp pneumoniae KpQ3, version 2.01: 23 reactions and 31 genes.
Reactions are grouped by the subsystem they have in other AGORA2 strains.

reaction | equation | compartment | EC | gene rule | PMID
2-oxodipate:lipoamide 2-oxidoreductase(decarboxylating and acceptor-succinylating) | 2-oxoadipate(2-) + CoA + NAD+ -> CO2 + glutaryl-CoA(5-) + NADH | cytoplasm | - | WP_004151782.1 | -
Lysine biosynthesis AAA pathway 2/AcetylCoA to Lysine | N2-Acetyl-L-aminoadipyl-delta-phosphate + NADPH -> N2-Acetyl-L-aminoadipate semialdehyde + NADP+ + phosphate | cytoplasm | - | B819_RS21680 or WP_004190003.1 or B819_RS11905 or WP_002913227.1 or WP_002920570.1 | -
N2-(D-1-carboxylethyl)-L-lysine:NADP+ oxidoreductase (L-lysine-forming) | H2O + Lysopine + NADP+ <-> H+ + L-lysine + NADPH + Pyruvate | cytoplasm | - | WP_004222932.1 or B819_RS04550 | -
L-Lysine:NAD+ 6-oxidoreductase (deaminating) | H2O + L-lysine + NAD+ <-> L-allysine + H+ + NADH + Ammonium | cytoplasm | - | B819_RS19450 | -
Lysine 2,3-aminomutase (EC 5.4.3.2) | L-lysine <-> (3S)-3,6-Diaminohexanoate | cytoplasm | 5.4.3.2 | B819_RS01560 | -
lysine decarboxylase | H+ + L-lysine -> 1,5-Diaminopentane + CO2 | cytoplasm | 4.1.1.18 | WP_002916576.1 or B819_RS05600 or B819_RS03965 | -
Cadaverine aminotranferase | 1,5-Diaminopentane + 2-Oxoglutarate -> L-glutamate + H2O + H+ + Piperideine | cytoplasm | - | - | -
5-aminopentanoate:2-oxoglutarate aminotransferase | 5-Aminopentanoate + 2-Oxoglutarate <-> L-glutamate + 5-Oxopentanoate | cytoplasm | 2.6.1.48 | - | -
succinyldiaminopimelate transaminase | 2-Oxoglutarate + N-Succinyl-LL-2,6-diaminoheptanedioate <-> L-glutamate + N-Succinyl-2-L-amino-6-oxoheptanedioate | cytoplasm | 2.6.1.17 | 1226115.3.596_8.peg | -
glutarate-semialdehyde:NAD+ oxidoreductase | H2O + NAD+ + 5-Oxopentanoate <-> Glutarate + 2 H+ + NADH | cytoplasm | 1.2.1.20 | - | -
glutaryl-CoA synthetase | ATP + CoA + Glutarate -> ADP + glutaryl-CoA(5-) + phosphate | cytoplasm | 6.2.1.6 | - | -
Piperideine dehydrogenase | 2 H2O + NAD+ + Piperideine -> 5-Aminopentanoate + H+ + NADH | cytoplasm | 1.5.1 | - | -
Lysine racemase | L-lysine <-> D-lysine | cytoplasm | - | B819_RS24285 or B819_RS16535 | -
D-2,6-Diaminohexanoic acid 5,6-aminomutase | D-lysine <-> 2,5-Diaminohexanoate | cytoplasm | - | WP_002889272.1 | -
4-hydroxy-tetrahydrodipicolinate synthase | L-Aspartate 4-semialdehyde + Pyruvate <-> 4-hydroxy-tetrahydrodipicolinate + H2O + H+ | cytoplasm | - | 1226115.3.1567.peg or 1226115.3.1978.peg or 1226115.3.2792.peg | -
4-hydroxy-tetrahydrodipicolinate reductase | 4-hydroxy-tetrahydrodipicolinate + H+ + NADH <-> H2O + NAD+ + 2,3,4,5-Tetrahydrodipicolinate | cytoplasm | - | 1226115.3.4524.peg | -
tetrahydrodipicolinate succinylase | H2O + Succinyl-CoA + 2,3,4,5-Tetrahydrodipicolinate -> CoA + N-Succinyl-2-L-amino-6-oxoheptanedioate | cytoplasm | 2.3.1.117 | 1226115.3.4373.peg | -
N-acetyl-L,L-diaminopimelate deacetylase | H2O + N6-Acetyl-LL-2,6-diaminoheptanedioate <-> LL-2,6-Diaminoheptanedioate + Acetate | cytoplasm | 3.5.1.47 | 1226115.3.37_17.peg | -
diaminopimelate epimerase | LL-2,6-Diaminoheptanedioate <-> meso-2,6-Diaminoheptanedioate | cytoplasm | 5.1.1.7 | WP_002883394.1 or B819_RS24130 | -
diaminopimelate decarboxylase | meso-2,6-Diaminoheptanedioate + H+ -> CO2 + L-lysine | cytoplasm | 4.1.1.20 | 1226115.3.1060_22.peg or 1226115.3.1786_21.peg or 1226115.3.2391_22.peg or 1226115.3.27_22.peg | -
HMR 6975 | S-Adenosyl-L-methionine + Peptidyl-L-lysine -> Protein N6-Methyl-L-Lysine + S-Adenosyl-L-homocysteine | cytoplasm | 2.1.1.43 | B819_RS16125 | -
S-Adenosyl-L-Methionine:Cytochrome-C-L-Lysine N6-Methyltransferase | Protein N6-Methyl-L-Lysine + S-Adenosyl-L-methionine -> Protein N6,N6-dimethyl-L-lysine + S-Adenosyl-L-homocysteine | cytoplasm | 2.1.1.43 | B819_RS16125 | -
succinyl-diaminopimelate desuccinylase | H2O + N-Succinyl-LL-2,6-diaminoheptanedioate -> LL-2,6-Diaminoheptanedioate + Succinate | cytoplasm | 3.5.1.18 | 1226115.3.1574.peg | -

Subsystem: Lysine metabolism